One subsystem of Path2Models BMID000000142043, a genome-scale metabolic model of Chlamydophila pneumoniae AR39: 9 reactions and 10 genes.
The model assigns no subsystems; reactions are grouped by the KEGG pathway of their KEGG reaction, so a group may be only a fragment of its pathway. Arrows are two-way because the pipeline did not curate directions.

1. D-fructose-1,6-bisphosphate D-glyceraldehyde-3-phosphate-lyase (glycerone-phosphate-forming), EC 4.1.2.13
   D-fructofuranose 1,6-bisphosphate(4-) <=> D-glyceraldehyde 3-phosphate + glycerone phosphate  (intracellular)
   Genes: CP0477 or MetaCyc_GI7B_492_MONOMER

2. D-glyceraldehyde-3-phosphate aldose-ketose-isomerase, EC 5.3.1.1
   glycerone phosphate <=> D-glyceraldehyde 3-phosphate  (intracellular)
   Genes: CP0786 or MetaCyc_GI7B_812_MONOMER

3. D-Fructose 1-phosphate D-glyceraldehyde-3-phosphate-lyase, EC 4.1.2.13
   D-glyceraldehyde + glycerone phosphate <=> D-fructofuranose 1-phosphate(2-)  (intracellular)
   Genes: CP0477 or MetaCyc_GI7B_492_MONOMER

4. ATP:D-fructose-6-phosphate 1-phosphotransferase, EC 2.7.1.11
   H(+) + D-fructofuranose 1,6-bisphosphate(4-) + ADP <=> ATP + beta-D-fructofuranose 6-phosphate(2-)  (intracellular)
   Genes: CP0559

5. diphosphate:D-fructose-6-phosphate 1-phosphotransferase, EC 2.7.1.90
   H(+) + D-fructofuranose 1,6-bisphosphate(4-) + phosphate <=> diphosphate(3-) + beta-D-fructofuranose 6-phosphate(2-)  (intracellular)
   Genes: CP0611 or CP0559 or MetaCyc_GI7B_578_MONOMER or MetaCyc_GI7B_630_MONOMER

6. D-Fructose-1,6-bisphosphate 1-phosphohydrolase, EC 3.1.3.11
   H2O + D-fructofuranose 1,6-bisphosphate(4-) <=> beta-D-fructofuranose 6-phosphate(2-) + phosphate  (intracellular)
   Genes: CP0559

7. D-mannose-6-phosphate aldose-ketose-isomerase, EC 5.3.1.8
   beta-D-fructofuranose 6-phosphate(2-) <=> D-mannopyranose 6-phosphate(2-)  (intracellular)

8. D-mannose 6-phosphate 1,6-phosphomutase, EC 5.4.2.8
   alpha-D-mannose 1-phosphate(2-) <=> D-mannopyranose 6-phosphate(2-)  (intracellular)
   Genes: CP0719 or MetaCyc_GI7B_744_MONOMER

9. GTP:alpha-D-mannose-1-phosphate guanylyltransferase, EC 2.7.7.13
   H(+) + GTP + alpha-D-mannose 1-phosphate(2-) <=> diphosphate(3-) + GDP-alpha-D-mannose  (intracellular)

Subsystem: Fructose and mannose metabolism